KBase model GCF_000091565.1: Cofactor and Prosthetic Group Biosynthesis
Organism: Erwinia amylovora CFBP1430
6 reactions and 6 genes.
The model file names no subsystems; reactions are grouped by the subsystem or pathway that their identifiers have in BiGG, VMH, KEGG or MetaCyc, so a group may be only a fragment of its pathway.

reaction | equation | compartment | EC | gene rule | PMID
Biotin synthase | S-Adenosyl-L-methionine + S + Dethiobiotin → L-Methionine + H+ + BIOT + 5'-Deoxyadenosine | cytosol | 2.8.1.6 | EAMY_RS23095 | -
2C-methyl-D-erythritol 2,4 cyclodiphosphate dehydratase | NADH + H+ + 2-C-methyl-D-erythritol2-4-cyclodiphosphate → H2O + NAD + 1-Hydroxy-2-methyl-2-butenyl 4-diphosphate | cytosol | - | EAMY_RS29255 | -
protoporphyrinogen oxidase (anaerobic) | 3 Fumarate + ProtoporphyrinogenIX ⇌ 3 Succinate + Protoporphyrin | cytosol | 1.3.3.4 | EAMY_RS18415 | -
thiazole phosphate synthesis | ATP + L-Tyrosine + L-Cysteine + 1-deoxy-D-xylulose5-phosphate → H2O + CO2 + PPi + AMP + L-Alanine + 2 H+ + 4-Methyl-5--2-phosphoethyl-thiazole + 4-Hydroxy-benzylalcohol | cytosol | - | EAMY_RS34470 and EAMY_RS34475 and EAMY_RS34480 | -
4-amino-2-methyl-5-phosphomethylpyrimidine synthetase | H2O + NAD + AIR → NADH + 2 Formate + 4 H+ + 4-Amino-5-phosphomethyl-2-methylpyrimidine | cytosol | - | - | -
S-adenosylmethione:2-demethylmenaquinone methyltransferase | S-Adenosyl-L-methionine + 2-Demethylmenaquinone 8 → S-Adenosyl-homocysteine + H+ + Menaquinone 8 | cytosol | - | - | -